Adenine and Adenosine Salvage III (SMP0521051, PW548852)

Organism: Fusobacterium nucleatum subsp. vincentii 4_1_13
Category: Metabolite Pathway / Metabolic
Propagated by homology from SMP0002084

Summary:
Adenosine is first incorporated into the cytosol through either a nupG or a nupC transporter. Once in the cytosol, adenosine is degraded into adenine by reacting with a water and a adenosine nucleosidase, releasing a D-ribofuranose and a adenine. The adenine then reacts with a PRPP through a adenine phosphoribosyltransferase resulting in the release of a pyrophosphate and an AMP . The AMP in turn reacts with a water molecule through a AMP nucleosidase resulting in the release of a D-ribofuranose 5-phosphate and a adenine.